Pathway: Mismatch repair - Listeria monocytogenes SLCC2378 (serotype 4e)
KEGG pathway lmoo03430
Organism: Listeria monocytogenes SLCC2378 (serotype 4e) (Prokaryotes > Bacteria > Bacilli > Listeria)
Derived from the reference map by orthology, which does not show that the pathway is active here.
Class: Genetic Information Processing > Replication and repair

Genes:
mutS (LMOSLCC2378_1419): DNA mismatch repair protein [K03555]
LMOSLCC2378_1237: DNA mismatch repair protein [K07456]
mutL (LMOSLCC2378_1420): DNA mismatch repair protein [K03572]
pcrA (LMOSLCC2378_1780): ATP-dependent DNA helicase [K03657; EC 5.6.2.4]
xseA (LMOSLCC2378_1374): exodeoxyribonuclease VII, large subunit [K03601; EC 3.1.11.6]
xseB (LMOSLCC2378_1375): exodeoxyribonuclease VII, small subunit [K03602; EC 3.1.11.6]
recJ (LMOSLCC2378_1541): single-stranded-DNA-specific exonuclease [K07462; EC 3.1.-.-]
ssb-1 (LMOSLCC2378_0054): single-strand binding protein [K03111]
ssb-2 (LMOSLCC2378_2527): single-strand binding protein [K03111]
dnaE (LMOSLCC2378_1592): DNA polymerase III, alpha subunit [K02337; EC 2.7.7.7]
polC (LMOSLCC2378_1333): DNA polymerase III, alpha chain, Gram-positive type [K03763; EC 2.7.7.7]
dnaN (LMOSLCC2378_0002): DNA polymerase III, beta subunit [K02338; EC 2.7.7.7]
dnaX (LMOSLCC2378_2713): DNA polymerase III, gamma and tau subunits [K02343; EC 2.7.7.7]
holA (LMOSLCC2378_1497): DNA polymerase III, delta subunit [K02340; EC 2.7.7.7]
holB (LMOSLCC2378_0178): DNA polymerase III, delta subunit [K02341; EC 2.7.7.7]
ligA (LMOSLCC2378_1779): DNA ligase, NAD-dependent [K01972; EC 6.5.1.2]
